output_orthofinder_from_sf301 (PaulineGHG/aucomana), a genome-scale metabolic model of an organism or community that the file does not name: subsystems with one or two reactions (part 2 of 5)

- D-carnitine <=> L-carnitine in the cytosol. carnitine racemase, encoded by EcHS_A0040.
Subsystem: D-carnitine degradation II

- 2 hydrogen peroxide => 2 H2O + dioxygen in the cytosol. catalase; hydroperoxidase HPII(III), encoded by EcHS_A1813.
- 2 superoxide + 2 H+ => hydrogen peroxide + dioxygen in the cytosol. superoxide dismutase precursor (Cu-Zn), encoded by (EcHS_A4138) or (EcHS_A1735) or (EcHS_A1723).
Subsystem: superoxide radicals degradation

- 2 hydrogen peroxide => 2 H2O + dioxygen in the cytosol. catalase; hydroperoxidase HPII(III), encoded by EcHS_A1813.
- 2 superoxide + 2 H+ => hydrogen peroxide + dioxygen in the cytosol. superoxide dismutase precursor (Cu-Zn), encoded by (EcHS_A4138) or (EcHS_A1735) or (EcHS_A1723).
Subsystem: reactive oxygen species degradation

- 2 hydrogen peroxide => 2 H2O + dioxygen in the cytosol. catalase; hydroperoxidase HPII(III), encoded by EcHS_A1813.
Subsystem: methanol oxidation to formaldehyde IV

- ATP + CMP <=> ADP + CDP in the cytosol. cytidylate kinase, encoded by EcHS_A1016.
- CDP + ATP => CTP + ADP in the cytosol. nucleoside diphosphate kinase, encoded by EcHS_A2669.
Subsystem: CMP phosphorylation

- chorismate <=> prephenate in the cytosol. chorismate mutase-P and prephenate dehydratase, encoded by (EcHS_A2757) or (EcHS_A2756).
Subsystem: salinosporamide A biosynthesis

- chorismate <=> prephenate in the cytosol. chorismate mutase-P and prephenate dehydratase, encoded by (EcHS_A2757) or (EcHS_A2756).
Subsystem: bacilysin biosynthesis

- chorismate <=> prephenate in the cytosol. chorismate mutase-P and prephenate dehydratase, encoded by (EcHS_A2757) or (EcHS_A2756).
Subsystem: L-tyrosine biosynthesis II

- chorismate <=> prephenate in the cytosol. chorismate mutase-P and prephenate dehydratase, encoded by (EcHS_A2757) or (EcHS_A2756).
Subsystem: L-phenylalanine biosynthesis II

- chorismate <=> prephenate in the cytosol. chorismate mutase-P and prephenate dehydratase, encoded by (EcHS_A2757) or (EcHS_A2756).
Subsystem: L-tyrosine biosynthesis III

- a holo [citrate lyase acyl-carrier protein] + acetate + ATP => an acetyl-holo [citrate lyase acyl-carrier protein] + diphosphate + AMP in the cytosol. citrate lyase synthetase (citrate (pro-3S)-lyase ligase), encoded by EcHS_A0669.
Subsystem: citrate lyase activation

- a citryl-holo [citrate lyase acyl-carrier protein] => oxaloacetate + an acetyl-holo [citrate lyase acyl-carrier protein] + H+ in the cytosol. citrate lyase, encoded by (EcHS_A0668) or (EcHS_A0667) or (EcHS_A0666).
- citrate + an acetyl-holo [citrate lyase acyl-carrier protein] + H+ => a citryl-holo [citrate lyase acyl-carrier protein] + acetate in the cytosol. citrate lyase, encoded by (EcHS_A0668) or (EcHS_A0667) or (EcHS_A0666).
Subsystem: citrate degradation

- cob(I)alamin-[corrinoid adenosyltranferase] + ATP => adenosylcob(III)alamin-[corrinoid adenosyltranferase] + triphosphate in the cytosol. cob(I)alamin adenolsyltransferase, encoded by EcHS_A1379.
Subsystem: adenosylcobalamin salvage from cobalamin

- cob(I)alamin-[corrinoid adenosyltranferase] + ATP => adenosylcob(III)alamin-[corrinoid adenosyltranferase] + triphosphate in the cytosol. cob(I)alamin adenolsyltransferase, encoded by EcHS_A1379.
Subsystem: cobalamin salvage (eukaryotic)

- adenosylcobinamide-GDP + α-ribazole 5'-phosphate => adenosylcobalamin 5'-phosphate + GMP + H+ in the cytosol. cobalamin 5-phosphate synthase, encoded by EcHS_A2115.
Subsystem: adenosylcobalamin biosynthesis from adenosylcobinamide-GDP II

- adenosylcobinamide-GDP + α-ribazole 5'-phosphate => adenosylcobalamin 5'-phosphate + GMP + H+ in the cytosol. cobalamin 5-phosphate synthase, encoded by EcHS_A2115.
Subsystem: adenosylcobalamin biosynthesis from adenosylcobinamide-GDP I

- H+ + adenosyl-cobinamide phosphate + GTP => adenosylcobinamide-GDP + diphosphate in the cytosol. cobinamide kinase-cobinamide phosphate guanylyltransferase, encoded by EcHS_A2116.
- adenosylcobinamide-GDP + α-ribazole 5'-phosphate => adenosylcobalamin 5'-phosphate + GMP + H+ in the cytosol. cobalamin 5-phosphate synthase, encoded by EcHS_A2115.
Subsystem: superpathway of adenosylcobalamin salvage from cobinamide II

- adenosylcobinamide + ATP => H+ + adenosyl-cobinamide phosphate + ADP in the cytosol. cobinamide kinase-cobinamide phosphate guanylyltransferase, encoded by EcHS_A2116.
- H+ + adenosyl-cobinamide phosphate + GTP => adenosylcobinamide-GDP + diphosphate in the cytosol. cobinamide kinase-cobinamide phosphate guanylyltransferase, encoded by EcHS_A2116.
Subsystem: adenosylcobinamide-GDP salvage from cobinamide I

- H+ + adenosyl-cobinamide phosphate + GTP => adenosylcobinamide-GDP + diphosphate in the cytosol. cobinamide kinase-cobinamide phosphate guanylyltransferase, encoded by EcHS_A2116.
- a [reduced flavoprotein] + 2 cob(II)yrinate a,c-diamide-[corrinoid adenosyltranferase] => an [oxidized flavoprotein] + 2 cob(I)yrinate a,c-diamide-[corrinoid adenosyltranferase] + 2 H+ in the cytosol. flavodoxin 1, encoded by EcHS_A0731.
Subsystem: adenosylcobinamide-GDP biosynthesis from cobyrinate a,c-diamide

- H+ + adenosyl-cobinamide phosphate + GTP => adenosylcobinamide-GDP + diphosphate in the cytosol. cobinamide kinase-cobinamide phosphate guanylyltransferase, encoded by EcHS_A2116.
Subsystem: adenosylcobinamideGDP salvage from cobinamide II

- 3-deoxy-α-D-manno-2-octulosonate + CTP => diphosphate + CMP-3-deoxy-β-D-manno-octulosonate in the cytosol. CTP:CMP-3-deoxy-D-manno-octulosonate transferase, encoded by EcHS_A1025.
- D-arabinofuranose 5-phosphate + phosphoenolpyruvate + H2O => 3-deoxy-D-manno-octulosonate 8-phosphate + phosphate in the cytosol. 2-dehydro-3-deoxyphosphooctulonate aldolase, encoded by EcHS_A1320.
Subsystem: CMP-3-deoxy-D-manno-octulosonate biosynthesis

- ATP + L-glutamine + UTP + H2O => 2 H+ + ADP + phosphate + CTP + L-glutamate in the cytosol. CTP synthetase, encoded by EcHS_A2924.
Subsystem: UTP and CTP dephosphorylation I

- ATP + L-glutamine + UTP + H2O => 2 H+ + ADP + phosphate + CTP + L-glutamate in the cytosol. CTP synthetase, encoded by EcHS_A2924.
Subsystem: UTP and CTP dephosphorylation II

- H+ + cytidine + H2O => uridine + ammonium in the cytosol. cytidine/deoxycytidine deaminase, encoded by EcHS_A2277.
Subsystem: pyrimidine ribonucleosides salvage II

- H+ + cytidine + H2O => uridine + ammonium in the cytosol. cytidine/deoxycytidine deaminase, encoded by EcHS_A2277.
- phosphate + uridine <=> α-D-ribose-1-phosphate + uracil in the cytosol. uridine phosphorylase, encoded by EcHS_A4055.
Subsystem: pyrimidine ribonucleosides degradation

- 4 a reduced c-type cytochrome [extracellular] + 8 H+ [cytosol] + dioxygen [cytosol] => 4 H+ [extracellular] + 2 H2O [cytosol] + 4 an oxidized c-type cytochrome [extracellular]. putative cytochrome oxidase subunit, encoded by (EcHS_A2887) or (EcHS_A2544) or (EcHS_A1842).
- 5 H+ [cytosol] + a ubiquinone [cytosol] + NADH [cytosol] <=> 4 H+ [extracellular] + NAD+ [cytosol] + an ubiquinol [cytosol]. NADH dehydrogenase I, encoded by (EcHS_A2427) or (EcHS_A2436) or (EcHS_A2430) or (EcHS_A2435) or (EcHS_A2437) or (EcHS_A2425) or (EcHS_A2432) or (EcHS_A2433) or (EcHS_A2434) or (EcHS_A2426) or (EcHS_A2429) or (EcHS_A2431) or (EcHS_A2428).
Subsystem: Fe(II) oxidation

- 4 a reduced c-type cytochrome [extracellular] + 8 H+ [cytosol] + dioxygen [cytosol] => 4 H+ [extracellular] + 2 H2O [cytosol] + 4 an oxidized c-type cytochrome [extracellular]. putative cytochrome oxidase subunit, encoded by (EcHS_A2887) or (EcHS_A2544) or (EcHS_A1842).
Subsystem: arsenite to oxygen electron transfer (via azurin)

- 4 a reduced c-type cytochrome [extracellular] + 8 H+ [cytosol] + dioxygen [cytosol] => 4 H+ [extracellular] + 2 H2O [cytosol] + 4 an oxidized c-type cytochrome [extracellular]. putative cytochrome oxidase subunit, encoded by (EcHS_A2887) or (EcHS_A2544) or (EcHS_A1842).
- a ubiquinone + succinate => an ubiquinol + fumarate in the cytosol. succinate dehydrogenase, iron sulfur protein, encoded by (EcHS_A0769) or (EcHS_A0772) or (EcHS_A0771).
Subsystem: aerobic respiration II (cytochrome c) (yeast)

- 4 a reduced c-type cytochrome [extracellular] + 8 H+ [cytosol] + dioxygen [cytosol] => 4 H+ [extracellular] + 2 H2O [cytosol] + 4 an oxidized c-type cytochrome [extracellular]. putative cytochrome oxidase subunit, encoded by (EcHS_A2887) or (EcHS_A2544) or (EcHS_A1842).
Subsystem: arsenite oxidation I (respiratory)

- 2-deoxy-α-D-ribose 1-phosphate <=> 2-deoxy-D-ribose 5-phosphate in the cytosol. D-deoxyribose 1,5-phosphomutase, encoded by EcHS_A4618.
- 2-deoxy-D-ribose 5-phosphate <=> acetaldehyde + D-glyceraldehyde 3-phosphate in the cytosol. 2-deoxyribose-5-phosphate aldolase, encoded by EcHS_A4616.
Subsystem: 2'-deoxy-alpha-D-ribose 1-phosphate degradation

- dADP + ATP => dATP + ADP in the cytosol. nucleoside diphosphate kinase, encoded by EcHS_A2669.
- dGDP + ATP => dGTP + ADP in the cytosol. nucleoside diphosphate kinase, encoded by EcHS_A2669.
Subsystem: purine deoxyribonucleosides salvage

- S-adenosyl-L-methionine + (8S)-8-amino-7-oxononanoate <=> S-adenosyl-4-methylsulfanyl-2-oxobutanoate + (7R,8S)-diaminononanoate in the cytosol. 7,8-diaminopelargonic acid synthetase, encoded by EcHS_A0829.
- (7R,8S)-diaminononanoate + CO2 + ATP => dethiobiotin + phosphate + ADP + 3 H+ in the cytosol. dethiobiotin synthetase, encoded by EcHS_A0832.
Subsystem: biotin biosynthesis from 8-amino-7-oxononanoate I

- D-ribulose 1-phosphate => glycolaldehyde + glycerone phosphate in the cytosol. L-fuculose-1-phosphate aldolase, encoded by EcHS_A2944.
- D-Arabinose <=> D-ribulose in the cytosol. L-fucose isomerase, encoded by EcHS_A2946.
Subsystem: D-arabinose degradation I

- D-Arabinose <=> D-ribulose in the cytosol. L-fucose isomerase, encoded by EcHS_A2946.
Subsystem: D-arabinose degradation II

- 2-dehydro-3-deoxy-D-galactonate + ATP => H+ + 2-dehydro-3-deoxy-D-galactonate 6-phosphate + ADP in the cytosol. 2-oxo-3-deoxygalactonate kinase, encoded by EcHS_A3906.
Subsystem: D-galactonate degradation

- 2-dehydro-3-deoxy-D-galactonate + ATP => H+ + 2-dehydro-3-deoxy-D-galactonate 6-phosphate + ADP in the cytosol. 2-oxo-3-deoxygalactonate kinase, encoded by EcHS_A3906.
Subsystem: L-glucose degradation

- 2-dehydro-3-deoxy-D-gluconate + ATP => H+ + 2-dehydro-3-deoxy-D-gluconate 6-phosphate + ADP in the cytosol. ketodeoxygluconokinase, encoded by EcHS_A3729.
Subsystem: alginate degradation

- 2-dehydro-3-deoxy-D-gluconate + ATP => H+ + 2-dehydro-3-deoxy-D-gluconate 6-phosphate + ADP in the cytosol. ketodeoxygluconokinase, encoded by EcHS_A3729.
- 2-dehydro-3-deoxy-D-gluconate 6-phosphate => pyruvate + D-glyceraldehyde 3-phosphate in the cytosol. 2-keto-3-deoxygluconate 6-phosphate aldolase and 2-keto-4-hydroxyglutarate aldolase, encoded by EcHS_A1942.
Subsystem: 3,6-anhydro-alpha-L-galactopyranose degradation

- 2-dehydro-3-deoxy-D-gluconate + ATP => H+ + 2-dehydro-3-deoxy-D-gluconate 6-phosphate + ADP in the cytosol. ketodeoxygluconokinase, encoded by EcHS_A3729.
- 2-dehydro-3-deoxy-D-gluconate 6-phosphate => pyruvate + D-glyceraldehyde 3-phosphate in the cytosol. 2-keto-3-deoxygluconate 6-phosphate aldolase and 2-keto-4-hydroxyglutarate aldolase, encoded by EcHS_A1942.
Subsystem: 4-deoxy-L-threo-hex-4-enopyranuronate degradation

- 2-deoxy-D-ribose 5-phosphate <=> acetaldehyde + D-glyceraldehyde 3-phosphate in the cytosol. 2-deoxyribose-5-phosphate aldolase, encoded by EcHS_A4616.
Subsystem: 2-deoxy-D-ribose degradation I

- (7R,8S)-diaminononanoate + CO2 + ATP => dethiobiotin + phosphate + ADP + 3 H+ in the cytosol. dethiobiotin synthetase, encoded by EcHS_A0832.
Subsystem: biotin biosynthesis from 8-amino-7-oxononanoate II

- GDP + a reduced thioredoxin => dGDP + an oxidized thioredoxin + H2O in the cytosol. ribonucleoside-diphosphate reductase 1, beta subunit, B2, encoded by (EcHS_A2375) or (EcHS_A2811) or (EcHS_A2812).
- dGDP + ATP => dGTP + ADP in the cytosol. nucleoside diphosphate kinase, encoded by EcHS_A2669.
Subsystem: guanosine deoxyribonucleotides de novo biosynthesis I

- ATP + 2,3-dihydroxybenzoate + H+ => (2,3-dihydroxybenzoyl)adenylate + diphosphate in the cytosol. enterochelin synthetase, component D, encoded by (EcHS_A0646) or (EcHS_A0631).
Subsystem: anguibactin biosynthesis

- ATP + 2,3-dihydroxybenzoate + H+ => (2,3-dihydroxybenzoyl)adenylate + diphosphate in the cytosol. enterochelin synthetase, component D, encoded by (EcHS_A0646) or (EcHS_A0631).
Subsystem: vibriobactin biosynthesis

- ATP + 2,3-dihydroxybenzoate + H+ => (2,3-dihydroxybenzoyl)adenylate + diphosphate in the cytosol. enterochelin synthetase, component D, encoded by (EcHS_A0646) or (EcHS_A0631).
Subsystem: acinetobactin biosynthesis

- ATP + 2,3-dihydroxybenzoate + H+ => (2,3-dihydroxybenzoyl)adenylate + diphosphate in the cytosol. enterochelin synthetase, component D, encoded by (EcHS_A0646) or (EcHS_A0631).
Subsystem: bacillibactin biosynthesis

- a 1,2-diacyl-sn-glycerol + ATP => H+ + a 1,2-diacyl-sn-glycerol 3-phosphate + ADP in the cytosol. diacylglycerol kinase, encoded by EcHS_A4282.
Subsystem: phosphatidate metabolism, as a signaling molecule

- a 7,8-dihydrofolate + NADPH + H+ => a tetrahydrofolate + NADP+ in the cytosol. dihydrofolate reductase type I, encoded by EcHS_A0054.
- (7,8-dihydropterin-6-yl)methyl diphosphate + 4-aminobenzoate => 7,8-dihydropteroate + diphosphate in the cytosol. 7,8-dihydropteroate synthase, encoded by EcHS_A3369.
Subsystem: tetrahydrofolate biosynthesis

- a menaquinol [cytosol] + dimethyl sulfoxide [extracellular] => a menaquinone [cytosol] + H2O [extracellular] + dimethyl sulfide [extracellular]. anaerobic dimethyl sulfoxide reductase, encoded by (EcHS_A1001) or (EcHS_A1000) or (EcHS_A1661 and EcHS_A0999 and EcHS_A1660).
Subsystem: NADH to dimethyl sulfoxide electron transfer

- a menaquinol [cytosol] + dimethyl sulfoxide [extracellular] => a menaquinone [cytosol] + H2O [extracellular] + dimethyl sulfide [extracellular]. anaerobic dimethyl sulfoxide reductase, encoded by (EcHS_A1001) or (EcHS_A1000) or (EcHS_A1661 and EcHS_A0999 and EcHS_A1660).
- a menaquinone [cytosol] + 2 H+ [cytosol] + H2 [extracellular] <=> a menaquinol [cytosol] + 2 H+ [extracellular]. hydrogen:menaquinone oxidoreductase, encoded by (EcHS_A1082) or (EcHS_A3175) or (EcHS_A3176) or (EcHS_A3174).
Subsystem: hydrogen to dimethyl sulfoxide electron transfer

- a menaquinol [cytosol] + dimethyl sulfoxide [extracellular] => a menaquinone [cytosol] + H2O [extracellular] + dimethyl sulfide [extracellular]. anaerobic dimethyl sulfoxide reductase, encoded by (EcHS_A1001) or (EcHS_A1000) or (EcHS_A1661 and EcHS_A0999 and EcHS_A1660).
- a menaquinone [cytosol] + 2 H+ [cytosol] + formate [extracellular] => a menaquinol [cytosol] + CO2 [extracellular] + H+ [extracellular]. formate dehydrogenase (menaquinone), encoded by (EcHS_A4120) or (EcHS_A1558) or (EcHS_A1557) or (EcHS_A4122) or (EcHS_A4121) or (EcHS_A1559).
Subsystem: formate to dimethyl sulfoxide electron transfer

- D-ribulose 5-phosphate => H+ + formate + 1-deoxy-L-glycero-tetrulose 4-phosphate in the cytosol. 3,4 dihydroxy-2-butanone-4-phosphate synthase, encoded by EcHS_A3219.
- H+ + 2 6,7-dimethyl-8-(1-D-ribityl)lumazine => 5-amino-6-(D-ribitylamino)uracil + riboflavin in the cytosol. riboflavin synthase, beta chain, encoded by (EcHS_A0486) or (EcHS_A1742).
Subsystem: flavin biosynthesis II (archaea)

- (R)-lactate + NAD+ <=> pyruvate + NADH + H+ in the cytosol. fermentative D-lactate dehydrogenase, encoded by EcHS_A1467.
Subsystem: L-alanine degradation II (to D-lactate)

- (R)-lactate + NAD+ <=> pyruvate + NADH + H+ in the cytosol. fermentative D-lactate dehydrogenase, encoded by EcHS_A1467.
Subsystem: PWY-8274

- (R)-lactate + NAD+ <=> pyruvate + NADH + H+ in the cytosol. fermentative D-lactate dehydrogenase, encoded by EcHS_A1467.
Subsystem: PWY-8188

- (R)-lactate + NAD+ <=> pyruvate + NADH + H+ in the cytosol. fermentative D-lactate dehydrogenase, encoded by EcHS_A1467.
Subsystem: vancomycin resistance I

- all-trans-octaprenyl diphosphate + 1,4-dihydroxy-2-naphthoate + H+ => demethylmenaquinol-8 + diphosphate + CO2 in the cytosol. 1,4-dihydroxy-2-naphthoate octaprenyltransferase, encoded by EcHS_A4162.
Subsystem: demethylmenaquinol-8 biosynthesis I

- dTTP + H+ + α-D-glucopyranose 1-phosphate => dTDP-α-D-glucose + diphosphate in the cytosol. glucose-1-phosphate thymidylyltransferase, encoded by (EcHS_A4006) or (EcHS_A2181).
- dTDP-α-D-glucose => H2O + dTDP-4-dehydro-6-deoxy-α-D-glucopyranose in the cytosol. dTDP-glucose 4,6-dehydratase, encoded by (EcHS_A2182) or (EcHS_A4005).
Subsystem: dTDP-D-olivose, dTDP-D-oliose and dTDP-D-mycarose biosynthesis

- dTTP + H+ + α-D-glucopyranose 1-phosphate => dTDP-α-D-glucose + diphosphate in the cytosol. glucose-1-phosphate thymidylyltransferase, encoded by (EcHS_A4006) or (EcHS_A2181).
- dTDP-α-D-glucose => H2O + dTDP-4-dehydro-6-deoxy-α-D-glucopyranose in the cytosol. dTDP-glucose 4,6-dehydratase, encoded by (EcHS_A2182) or (EcHS_A4005).
Subsystem: dTDP-D-desosamine biosynthesis

- dTTP + H+ + α-D-glucopyranose 1-phosphate => dTDP-α-D-glucose + diphosphate in the cytosol. glucose-1-phosphate thymidylyltransferase, encoded by (EcHS_A4006) or (EcHS_A2181).
- dTDP-α-D-glucose => H2O + dTDP-4-dehydro-6-deoxy-α-D-glucopyranose in the cytosol. dTDP-glucose 4,6-dehydratase, encoded by (EcHS_A2182) or (EcHS_A4005).
Subsystem: dTDP-D-forosamine biosynthesis

- dTTP + H+ + α-D-glucopyranose 1-phosphate => dTDP-α-D-glucose + diphosphate in the cytosol. glucose-1-phosphate thymidylyltransferase, encoded by (EcHS_A4006) or (EcHS_A2181).
- dTDP-α-D-glucose => H2O + dTDP-4-dehydro-6-deoxy-α-D-glucopyranose in the cytosol. dTDP-glucose 4,6-dehydratase, encoded by (EcHS_A2182) or (EcHS_A4005).
Subsystem: dTDP-beta-L-4-epi-vancosamine biosynthesis

- dTTP + H+ + α-D-glucopyranose 1-phosphate => dTDP-α-D-glucose + diphosphate in the cytosol. glucose-1-phosphate thymidylyltransferase, encoded by (EcHS_A4006) or (EcHS_A2181).
- dTDP-α-D-glucose => H2O + dTDP-4-dehydro-6-deoxy-α-D-glucopyranose in the cytosol. dTDP-glucose 4,6-dehydratase, encoded by (EcHS_A2182) or (EcHS_A4005).
Subsystem: dTDP-D-beta-fucofuranose biosynthesis

- dTTP + H+ + α-D-glucopyranose 1-phosphate => dTDP-α-D-glucose + diphosphate in the cytosol. glucose-1-phosphate thymidylyltransferase, encoded by (EcHS_A4006) or (EcHS_A2181).
- dTDP-α-D-glucose => H2O + dTDP-4-dehydro-6-deoxy-α-D-glucopyranose in the cytosol. dTDP-glucose 4,6-dehydratase, encoded by (EcHS_A2182) or (EcHS_A4005).
Subsystem: dTDP-alpha-D-mycaminose biosynthesis

- dTTP + H+ + α-D-glucopyranose 1-phosphate => dTDP-α-D-glucose + diphosphate in the cytosol. glucose-1-phosphate thymidylyltransferase, encoded by (EcHS_A4006) or (EcHS_A2181).
- dTDP-α-D-glucose => H2O + dTDP-4-dehydro-6-deoxy-α-D-glucopyranose in the cytosol. dTDP-glucose 4,6-dehydratase, encoded by (EcHS_A2182) or (EcHS_A4005).
Subsystem: dTDP-N-acetylthomosamine biosynthesis

- dTTP + H+ + α-D-glucopyranose 1-phosphate => dTDP-α-D-glucose + diphosphate in the cytosol. glucose-1-phosphate thymidylyltransferase, encoded by (EcHS_A4006) or (EcHS_A2181).
- dTDP-α-D-glucose => H2O + dTDP-4-dehydro-6-deoxy-α-D-glucopyranose in the cytosol. dTDP-glucose 4,6-dehydratase, encoded by (EcHS_A2182) or (EcHS_A4005).
Subsystem: dTDP-D-ravidosamine and dTDP-4-acetyl-D-ravidosamine biosynthesis

- dTTP + H+ + α-D-glucopyranose 1-phosphate => dTDP-α-D-glucose + diphosphate in the cytosol. glucose-1-phosphate thymidylyltransferase, encoded by (EcHS_A4006) or (EcHS_A2181).
- dTDP-α-D-glucose => H2O + dTDP-4-dehydro-6-deoxy-α-D-glucopyranose in the cytosol. dTDP-glucose 4,6-dehydratase, encoded by (EcHS_A2182) or (EcHS_A4005).
Subsystem: dTDP-6-deoxy-alpha-D-allose biosynthesis

- dTTP + H+ + α-D-glucopyranose 1-phosphate => dTDP-α-D-glucose + diphosphate in the cytosol. glucose-1-phosphate thymidylyltransferase, encoded by (EcHS_A4006) or (EcHS_A2181).
- dTDP-α-D-glucose => H2O + dTDP-4-dehydro-6-deoxy-α-D-glucopyranose in the cytosol. dTDP-glucose 4,6-dehydratase, encoded by (EcHS_A2182) or (EcHS_A4005).
Subsystem: dTDP-beta-L-digitoxose biosynthesis

- dTTP + H+ + α-D-glucopyranose 1-phosphate => dTDP-α-D-glucose + diphosphate in the cytosol. glucose-1-phosphate thymidylyltransferase, encoded by (EcHS_A4006) or (EcHS_A2181).
- dTDP-α-D-glucose => H2O + dTDP-4-dehydro-6-deoxy-α-D-glucopyranose in the cytosol. dTDP-glucose 4,6-dehydratase, encoded by (EcHS_A2182) or (EcHS_A4005).
Subsystem: dTDP-L-megosamine biosynthesis

- dTTP + H+ + α-D-glucopyranose 1-phosphate => dTDP-α-D-glucose + diphosphate in the cytosol. glucose-1-phosphate thymidylyltransferase, encoded by (EcHS_A4006) or (EcHS_A2181).
- dTDP-α-D-glucose => H2O + dTDP-4-dehydro-6-deoxy-α-D-glucopyranose in the cytosol. dTDP-glucose 4,6-dehydratase, encoded by (EcHS_A2182) or (EcHS_A4005).
Subsystem: dTDP-3-acetamido-3,6-dideoxy-alpha-D-glucose biosynthesis

- dTTP + H+ + α-D-glucopyranose 1-phosphate => dTDP-α-D-glucose + diphosphate in the cytosol. glucose-1-phosphate thymidylyltransferase, encoded by (EcHS_A4006) or (EcHS_A2181).
- dTDP-α-D-glucose => H2O + dTDP-4-dehydro-6-deoxy-α-D-glucopyranose in the cytosol. dTDP-glucose 4,6-dehydratase, encoded by (EcHS_A2182) or (EcHS_A4005).
Subsystem: dTDP-3-acetamido-alpha-D-fucose biosynthesis

- dTTP + H+ + α-D-glucopyranose 1-phosphate => dTDP-α-D-glucose + diphosphate in the cytosol. glucose-1-phosphate thymidylyltransferase, encoded by (EcHS_A4006) or (EcHS_A2181).
- dTDP-α-D-glucose => H2O + dTDP-4-dehydro-6-deoxy-α-D-glucopyranose in the cytosol. dTDP-glucose 4,6-dehydratase, encoded by (EcHS_A2182) or (EcHS_A4005).
Subsystem: dTDP-L-mycarose biosynthesis

- dTTP + H+ + α-D-glucopyranose 1-phosphate => dTDP-α-D-glucose + diphosphate in the cytosol. glucose-1-phosphate thymidylyltransferase, encoded by (EcHS_A4006) or (EcHS_A2181).
- dTDP-α-D-glucose => H2O + dTDP-4-dehydro-6-deoxy-α-D-glucopyranose in the cytosol. dTDP-glucose 4,6-dehydratase, encoded by (EcHS_A2182) or (EcHS_A4005).
Subsystem: dTDP-N-acetylviosamine biosynthesis

- dTTP + H+ + α-D-glucopyranose 1-phosphate => dTDP-α-D-glucose + diphosphate in the cytosol. glucose-1-phosphate thymidylyltransferase, encoded by (EcHS_A4006) or (EcHS_A2181).
- dTDP-α-D-glucose => H2O + dTDP-4-dehydro-6-deoxy-α-D-glucopyranose in the cytosol. dTDP-glucose 4,6-dehydratase, encoded by (EcHS_A2182) or (EcHS_A4005).
Subsystem: dTDP-L-olivose biosynthesis

- dUTP + H2O => H+ + dUMP + diphosphate in the cytosol. deoxyuridinetriphosphatase, encoded by EcHS_A3849.
Subsystem: pyrimidine deoxyribonucleotides dephosphorylation

- H+ + pyruvate + D-glyceraldehyde 3-phosphate => 1-deoxy-D-xylulose 5-phosphate + CO2 in the cytosol. 1-deoxyxylulose-5-phosphate synthase; flavoprotein, encoded by EcHS_A0491.
Subsystem: thiazole component of thiamine diphosphate biosynthesis II

- H+ + pyruvate + D-glyceraldehyde 3-phosphate => 1-deoxy-D-xylulose 5-phosphate + CO2 in the cytosol. 1-deoxyxylulose-5-phosphate synthase; flavoprotein, encoded by EcHS_A0491.
Subsystem: thiazole component of thiamine diphosphate biosynthesis I

- L-serine + ATP + H+ => (L-seryl)adenylate + diphosphate in the cytosol. enterochelin synthetase, component D, encoded by (EcHS_A0646) or (EcHS_A0631) or (EcHS_A0636).
- a holo-[L-seryl-carrier protein] + (L-seryl)adenylate => an L-seryl-[L-seryl-carrier protein] + AMP + H+ in the cytosol. ATP-dependent serine activating enzyme, encoded by EcHS_A0636.
Subsystem: colibactin biosynthesis

- L-serine + ATP + H+ => (L-seryl)adenylate + diphosphate in the cytosol. enterochelin synthetase, component D, encoded by (EcHS_A0646) or (EcHS_A0631) or (EcHS_A0636).
Subsystem: shinorine biosynthesis

- long chain polyphosphate + H2O => long chain polyphosphate + phosphate in the cytosol. exopolyphosphatase, encoded by EcHS_A2637.
- ATP + long chain polyphosphate <=> ADP + long chain polyphosphate in the cytosol. polyphosphate kinase, encoded by EcHS_A2636.
Subsystem: polyphosphate metabolism

- a menaquinone [cytosol] + 2 H+ [cytosol] + formate [extracellular] => a menaquinol [cytosol] + CO2 [extracellular] + H+ [extracellular]. formate dehydrogenase (menaquinone), encoded by (EcHS_A4120) or (EcHS_A1558) or (EcHS_A1557) or (EcHS_A4122) or (EcHS_A4121) or (EcHS_A1559).
Subsystem: formate to nitrite electron transfer

- a menaquinone [cytosol] + 2 H+ [cytosol] + formate [extracellular] => a menaquinol [cytosol] + CO2 [extracellular] + H+ [extracellular]. formate dehydrogenase (menaquinone), encoded by (EcHS_A4120) or (EcHS_A1558) or (EcHS_A1557) or (EcHS_A4122) or (EcHS_A4121) or (EcHS_A1559).
Subsystem: formate to trimethylamine N-oxide electron transfer

- a menaquinone [cytosol] + 2 H+ [cytosol] + formate [extracellular] => a menaquinol [cytosol] + CO2 [extracellular] + H+ [extracellular]. formate dehydrogenase (menaquinone), encoded by (EcHS_A4120) or (EcHS_A1558) or (EcHS_A1557) or (EcHS_A4122) or (EcHS_A4121) or (EcHS_A1559).
Subsystem: nitrate reduction III (dissimilatory)

- geranyl diphosphate + isopentenyl diphosphate => (2E,6E)-farnesyl diphosphate + diphosphate in the cytosol. geranyltranstransferase (farnesyldiphosphate synthase), encoded by EcHS_A0492.
Subsystem: stellatic acid biosynthesis

- geranyl diphosphate + isopentenyl diphosphate => (2E,6E)-farnesyl diphosphate + diphosphate in the cytosol. geranyltranstransferase (farnesyldiphosphate synthase), encoded by EcHS_A0492.
Subsystem: methyl phomopsenoate biosynthesis

- geranyl diphosphate + isopentenyl diphosphate => (2E,6E)-farnesyl diphosphate + diphosphate in the cytosol. geranyltranstransferase (farnesyldiphosphate synthase), encoded by EcHS_A0492.
Subsystem: trans, trans-farnesyl diphosphate biosynthesis

- geranyl diphosphate + isopentenyl diphosphate => (2E,6E)-farnesyl diphosphate + diphosphate in the cytosol. geranyltranstransferase (farnesyldiphosphate synthase), encoded by EcHS_A0492.
Subsystem: bisabolene biosynthesis (engineered)

- geranyl diphosphate + isopentenyl diphosphate => (2E,6E)-farnesyl diphosphate + diphosphate in the cytosol. geranyltranstransferase (farnesyldiphosphate synthase), encoded by EcHS_A0492.
Subsystem: all-trans-farnesol biosynthesis

- UDP-N-acetyl-α-D-mannosaminuronate + α-D-GlcNAc-PP-Und => β-D-ManNAcA-(1→4)-α-D-GlcNAc-PP-Und + UDP + H+ in the cytosol. probable UDP-N-acetyl-D-mannosaminuronic acid transferase, encoded by EcHS_A4012.
- dTDP-4-acetamido-α-D-fucose + β-D-ManNAcA-(1→4)-α-D-GlcNAc-PP-Und => H+ + α-D-Fuc4NAc-(1→4)-β-D-ManNAcA-(1→4)-GlcNAc-PP-Und + dTDP in the cytosol. 4-alpha-l-fucosyltransferase, encoded by (EcHS_A4011) or (EcHS_A4010).
Subsystem: enterobacterial common antigen biosynthesis

- α-L-fucopyranose <=> L-fuculose in the cytosol. L-fucose isomerase, encoded by EcHS_A2946.
- L-fuculose 1-phosphate => glycerone phosphate + (S)-lactaldehyde in the cytosol. L-fuculose-1-phosphate aldolase, encoded by EcHS_A2944.
Subsystem: fucose degradation

- L-fuculose 1-phosphate => glycerone phosphate + (S)-lactaldehyde in the cytosol. L-fuculose-1-phosphate aldolase, encoded by EcHS_A2944.
Subsystem: lactate biosynthesis (archaea)

- 4-aminobutanoate + 2-oxoglutarate <=> succinate semialdehyde + L-glutamate in the cytosol. GABA transaminase, encoded by (EcHS_A1417) or (EcHS_A2797).
- H+ + L-glutamate => CO2 + 4-aminobutanoate in the cytosol. glutamate decarboxylase isozyme, encoded by (EcHS_A3720) or (EcHS_A1578).
Subsystem: GABA shunt

- 4-aminobutanoate + 2-oxoglutarate <=> succinate semialdehyde + L-glutamate in the cytosol. GABA transaminase, encoded by (EcHS_A1417) or (EcHS_A2797).
Subsystem: nicotine degradation I (pyridine pathway)

- 4-aminobutanoate + 2-oxoglutarate <=> succinate semialdehyde + L-glutamate in the cytosol. GABA transaminase, encoded by (EcHS_A1417) or (EcHS_A2797).
Subsystem: 4-aminobutanoate degradation I

- 4-aminobutanoate + 2-oxoglutarate <=> succinate semialdehyde + L-glutamate in the cytosol. GABA transaminase, encoded by (EcHS_A1417) or (EcHS_A2797).
Subsystem: 4-aminobutanoate degradation II

- 4-aminobutanoate + 2-oxoglutarate <=> succinate semialdehyde + L-glutamate in the cytosol. GABA transaminase, encoded by (EcHS_A1417) or (EcHS_A2797).
Subsystem: 4-aminobutanoate degradation V

- 4-aminobutanoate + 2-oxoglutarate <=> succinate semialdehyde + L-glutamate in the cytosol. GABA transaminase, encoded by (EcHS_A1417) or (EcHS_A2797).
Subsystem: 4-aminobutanoate degradation III

- α-D-galactopyranose + ATP <=> H+ + α-D-galactose 1-phosphate + ADP in the cytosol. galactokinase, encoded by EcHS_A0811.
- UDP-α-D-glucose <=> UDP-α-D-galactose in the cytosol. UDP-galactose-4-epimerase, encoded by EcHS_A0813.
Subsystem: D-galactose detoxification

- aldehydo-D-galacturonate <=> D-tagaturonate in the cytosol. uronate isomerase, encoded by EcHS_A3275.
- a methyl-esterified homogalacturonan + H2O => a homogalacturonan + methanol + H+ in the cytosol. putative pectinesterase, encoded by EcHS_A0826.
Subsystem: pectin degradation II

- a 5,10-methenyltetrahydrofolate + H2O <=> an N10-formyltetrahydrofolate + H+ in the cytosol. 5,10-methylene-tetrahydrofolate dehydrogenase; 5,10-methylene-tetrahydrofolate cyclohydrolase, encoded by EcHS_A0603.
- an N10-formyltetrahydrofolate + N1-(5-phospho-β-D-ribosyl)glycinamide <=> a tetrahydrofolate + N2-formyl-N1-(5-phospho-β-D-ribosyl)glycinamide + H+ in the cytosol. phosphoribosylglycinamide formyltransferase 1, encoded by EcHS_A2635.
Subsystem: tetrahydrofolate salvage from 5,10-methenyltetrahydrofolate

- D-glucopyranose 6-phosphate + NADP+ => 6-phospho D-glucono-1,5-lactone + NADPH + H+ in the cytosol. glucose-6-phosphate dehydrogenase, encoded by EcHS_A1944.
- D-threo-isocitrate + NADP+ <=> 2-oxoglutarate + CO2 + NADPH in the cytosol. isocitrate dehydrogenase, encoded by EcHS_A1256.
Subsystem: NAD/NADP-NADH/NADPH cytosolic interconversion (yeast)

- D-glucopyranose 6-phosphate + NADP+ => 6-phospho D-glucono-1,5-lactone + NADPH + H+ in the cytosol. glucose-6-phosphate dehydrogenase, encoded by EcHS_A1944.
Subsystem: pentose phosphate pathway (oxidative branch) I

- D-glucopyranose 6-phosphate + NADP+ => 6-phospho D-glucono-1,5-lactone + NADPH + H+ in the cytosol. glucose-6-phosphate dehydrogenase, encoded by EcHS_A1944.
Subsystem: superpathway of glycolysis and the Entner-Doudoroff pathway

- H+ + ATP + α-D-glucopyranose 1-phosphate => ADP-α-D-glucose + diphosphate in the cytosol. glucose-1-phosphate adenylyltransferase, encoded by EcHS_A3630.
- α-D-glucopyranose 1-phosphate <=> D-glucopyranose 6-phosphate in the cytosol. phosphoglucomutase, encoded by (EcHS_A0735) or (EcHS_A3368).
Subsystem: glucosylglycerol biosynthesis

- α-D-glucopyranose 1-phosphate + H+ + UTP <=> UDP-α-D-glucose + diphosphate in the cytosol. glucose-1-phosphate uridylyltransferase, encoded by EcHS_A1344.
- α-D-glucopyranose 1-phosphate <=> D-glucopyranose 6-phosphate in the cytosol. phosphoglucomutase, encoded by (EcHS_A0735) or (EcHS_A3368).
Subsystem: UDP-alpha-D-glucose biosynthesis I